# Glutathione metabolism - Neisseria meningitidis NZ-05/33 (serogroup B)
KEGG pathway nmz00480
Organism: Neisseria meningitidis NZ-05/33 (serogroup B) (Prokaryotes > Bacteria > Betaproteobacteria > Neisseria)
Genes are placed on KEGG's reference pathway by orthology. The organism may not use every step.
Class: Metabolism > Metabolism of other amino acids

[Reactions]
  5-Oxoproline => L-Glutamate. ATP + 5-Oxoproline + 2 H2O <=> ADP + Orthophosphate + L-Glutamate (R00251, EC 3.5.2.9). Catalysed by 5-oxoprolinase (ATP-hydrolysing) subunit A: NMBNZ0533_0237; 5-oxoprolinase (ATP-hydrolysing) subunit B: NMBNZ0533_0239; 5-oxoprolinase (ATP-hydrolysing) subunit C: NMBNZ0533_0238.
  Glutathione => Cys-Gly + L-Glutamate. Glutathione + H2O <=> Cys-Gly + L-Glutamate (R00494, EC 3.4.19.13). Catalysed by gamma-glutamyltranspeptidase / glutathione hydrolase: ggt (NMBNZ0533_1081).
  Glutathione + L-Amino acid => (5-L-Glutamyl)-L-amino acid + Cys-Gly. Glutathione + L-Amino acid <=> Cys-Gly + (5-L-Glutamyl)-L-amino acid (R01262, EC 2.3.2.2). Catalysed by gamma-glutamyltranspeptidase / glutathione hydrolase: ggt.
  R-S-Glutathione => R-S-Cysteinylglycine + L-Glutamate. R-S-Glutathione + H2O <=> R-S-Cysteinylglycine + L-Glutamate (R03916, EC 2.3.2.2). Catalysed by gamma-glutamyltranspeptidase / glutathione hydrolase: ggt.

[Modules complete in this genome]
  Glutathione biosynthesis, glutamate => glutathione (M00118)
